AGORA 1.03 Staphylococcus xylosus DMB3-Bh1, a genome-scale metabolic model of Staphylococcus xylosus DMB3-Bh1: subsystems with one or two reactions

Polycyclic aromatic hydrocarbon degradation
- 1-Hydroxy-2-naphthoate + 2 H+ + NADH + O2 <=> 1,2-Naphthalenediol + CO2 + H2O + NAD+ in the cytosol. Salicylate hydroxylase (EC 1.14.13.1), encoded by g.245259.CDS.637.
- H+ + NADH + O2 + Salicylic acid, o-Hydroxybenzoic acid <=> Catechol + CO2 + H2O + NAD+ in the cytosol. salicylate,NADH:oxygen oxidoreductase (1-hydroxylating, decarboxylating), encoded by g.245259.CDS.637.

Benzoate degradation
- 2-Hydroxymuconate <=> 4-Oxalocrotonate in the cytosol. 4-oxalocrotonate tautomerase, encoded by g.245259.CDS.1641.
- 5-Oxo-4,5-dihydrofuran-2-acetate + H2O => 3-Oxoadipate + H+ in the cytosol. 3-oxoadipate enol-lactone hydrolase (EC 3.1.1.24), encoded by g.245259.CDS.2067.

Aminobenzoate degradation
- 4-nitrophenyl phosphate(2-) + H2O => H+ + phosphate + 4-Hydroxynitrobenzene, p-Nitrophenol in the cytosol. 4-Nitrophenyl phosphate phosphohydrolase, encoded by g.245259.CDS.2500 or g.245259.CDS.734.
- Benzamide + H2O => benzoate + Ammonium in the cytosol. Acylamide aminohydrolase, encoded by g.245259.CDS.927.

Methane metabolism
- D-arabino-6-Phospho-hex-3-ulose <=> D-Fructose 6-phosphate in the cytosol. 6-phospho-3-hexuloisomerase, encoded by g.245259.CDS.2105 or g.245259.CDS.577.

tRNA Charging
- L-Glutamyl-tRNA(Glu) + H+ + NADPH => L-Glutamate 1-semialdehyde + NADP+ + tRNA (Glu) in the cytosol. glutamyl-tRNA reductase (EC 1.2.1.70), encoded by g.245259.CDS.1123.
- ATP + L-glutamate(1-) + tRNA (Glu) => AMP + L-Glutamyl-tRNA(Glu) + Diphosphate in the cytosol. Glutamyl-tRNA synthetase (EC 6.1.1, 6.1.1.17, 6.1.1.24), encoded by g.245259.CDS.2155.

Biosynthesis of siderophore group nonribosomal peptides
- H2O + Isochorismate => 2,3-Dihydro-2,3-dihydroxybenzoate + pyruvate in the cytosol. isochorismatase (EC 3.3.2.1), encoded by g.245259.CDS.447.

Lipopolysaccharide biosynthesis
- CTP + 3-Deoxy-D-manno-2-octulosonate => CMP-3-deoxy-D-manno-octulosonate + Diphosphate in the cytosol. 3-deoxy-manno-octulosonate cytidylyltransferase (EC 2.7.7.38), encoded by g.245259.CDS.1019.

Taurine and hypotaurine metabolism
- L-cysteate(1-) + H+ => CO2 + Taurine in the cytosol. 3-Sulfoalanine Carboxy-Lyase (EC 4.1.1.15, 4.1.1.29), encoded by g.245259.CDS.2503.

Oxidative phosphorylation
- H2O + Diphosphate => H+ + 2 phosphate in the cytosol. Inorganic Diphosphatase (EC 3.6.1.1), encoded by g.245259.CDS.120.

Miscellaneous
- H2O + triphosphate(5-) => H+ + phosphate + Diphosphate in the cytosol. Inorganic Triphosphatase (EC 3.6.1.25), no gene assigned.
- Hydrogen peroxide + methanol => formaldehyde + 2 H2O in the cytosol. Peroxidase (Multiple Substrates) (EC 1.11.1.21, 1.11.1.6, 1.11.1.7), encoded by g.245259.CDS.2363 or g.245259.CDS.1906 or g.245259.CDS.2394.

Vitamin A metabolism
- NAD+ + All-trans-Retinol <=> H+ + NADH + All-trans-Retinal in the cytosol. Retinol Dehydrogenase (All-Trans) (EC 1.1.1.1, 1.1.1.105), encoded by g.245259.CDS.2096 or g.245259.CDS.770.

Lipoate metabolism
- ATP + Lipoate <=> lipoyl-AMP(1-) + Diphosphate in the cytosol. RE1944 (EC 2.7.7.63, 6.3.1.20), encoded by g.245259.CDS.1952 or g.245259.CDS.597 or g.245259.CDS.1847 or g.245259.CDS.2512.

Selenoamino acid metabolism
- H2O + Se-Adenosylselenohomocysteine => Adenosine + Selenohomocysteine in the cytosol. Se-Adenosylselenohomocysteine Hydrolase (EC 3.3.1.1), encoded by g.245259.CDS.447.
- Selenohomocysteine + L-serine => H2O + Selenocystathionine in the cytosol. Selanocystathionine Beta-Synthase (EC 4.2.1.22), encoded by g.245259.CDS.282.

Others
- H2O + Peptide-L-methionine + Oxidized thioredoxin <=> Peptide-L-methionine (R)-S-oxide + Reduced thioredoxin in the cytosol. Peptide-methionine thioredoxin-disulfide S-oxidoreductase, encoded by g.245259.CDS.1893.

Bile acid synthesis
- NAD+ + 5beta-cholestane-3alpha,7alpha,26-triol <=> H+ + NADH + 3alpha,7alpha-dihydroxy-5beta-cholestan-26-al in the cytosol. Alcohol Dehydrogenase Bile Acid Biosynthesis, encoded by g.245259.CDS.770 or g.245259.CDS.2096.